One subsystem of acIB-AMD-7_SEED_model (joshamilton/Hamilton_acI_2017), a genome-scale metabolic model of an organism or community that the file does not name: 4 reactions and 8 genes.
The model file names no subsystems; reactions are grouped by the subsystem or pathway that their identifiers have in BiGG, VMH, KEGG or MetaCyc, so a group may be only a fragment of its pathway.

1. D-Fructose 1-phosphate D-glyceraldehyde-3-phosphate-lyase, EC 4.1.2.13
   D-fructose-1-phosphate <-> D-Glyceraldehyde + Glycerone-phosphate  (cytosol_0)
   Genes: acIB-AMD-7_CDS_1578

2. D-Glucitol:NAD+ 2-oxidoreductase, EC 1.1.1.15
   NAD + Sorbitol <-> H+ + NADH + D-Fructose  (cytosol_0)
   Genes: acIB-AMD-7_CDS_1705 or acIB-AMD-7_CDS_1108 or acIB-AMD-7_CDS_1665

3. D-Mannose 6-phosphate 1,6-phosphomutase, EC 5.4.2.8
   D-mannose-6-phosphate <-> D-Mannose1-phosphate  (cytosol_0)
   Genes: acIB-AMD-7_CDS_1285 or acIB-AMD-7_CDS_1631 or acIB-AMD-7_CDS_1087

4. GDP:D-mannose-1-phosphate guanylyltransferase, EC 2.7.7.22
   D-Mannose1-phosphate + GDP <-> H+ + Phosphate + GDP-mannose  (cytosol_0)
   Genes: acIB-AMD-7_CDS_435

Subsystem: Fructose and mannose metabolism